# Pantothenate and CoA biosynthesis - Escherichia coli O17:K52:H18 UMN026 (ExPEC)
KEGG pathway eum00770
Organism: Escherichia coli O17:K52:H18 UMN026 (ExPEC) (Prokaryotes > Bacteria > Enterobacteria > Escherichia)
The steps and any description are KEGG's general ones. This genome's genes are matched to them by orthology.
Class: Metabolism > Metabolism of cofactors and vitamins

## Pantothenate biosynthesis, valine/L-aspartate => pantothenate (module M00119, complete in this genome)
(1) L-Valine <=> 3-Methyl-2-oxobutanoic acid. L-Valine + 2-Oxoglutarate <=> 3-Methyl-2-oxobutanoic acid + L-Glutamate (R01214, EC 2.6.1.42). Catalysed by branched-chain amino acid aminotransferase: ilvE (ECUMN_4296).
(2) 3-Methyl-2-oxobutanoic acid => 2-Dehydropantoate. 5,10-Methylenetetrahydrofolate + 3-Methyl-2-oxobutanoic acid + H2O <=> Tetrahydrofolate + 2-Dehydropantoate (R01226, EC 2.1.2.11). Catalysed by 3-methyl-2-oxobutanoate hydroxymethyltransferase: panB (ECUMN_0132).
(3) 2-Dehydropantoate <=> (R)-Pantoate. (R)-Pantoate + NADP+ <=> 2-Dehydropantoate + NADPH + H+ (R02472, EC 1.1.1.169). Catalysed by 2-dehydropantoate 2-reductase: panE (ECUMN_0464).
(4) New starting compound: L-Aspartate => beta-Alanine. L-Aspartate <=> beta-Alanine + CO2 (R00489, EC 4.1.1.11). Catalysed by aspartate 1-decarboxylase: panD (ECUMN_0129).
(5) (R)-Pantoate + beta-Alanine => Pantothenate. ATP + (R)-Pantoate + beta-Alanine <=> AMP + Diphosphate + Pantothenate (R02473, EC 6.3.2.1). Catalysed by pantoate--beta-alanine ligase: panC (ECUMN_0131).

## Coenzyme A biosynthesis, pantothenate => CoA (module M00120, complete in this genome)
(1) Pantothenate => D-4'-Phosphopantothenate. ATP + Pantothenate <=> ADP + D-4'-Phosphopantothenate (R03018, EC 2.7.1.33). Catalysed by type I pantothenate kinase: coaA (ECUMN_4500).
(2) D-4'-Phosphopantothenate => (R)-4'-Phosphopantothenoyl-L-cysteine. CTP + D-4'-Phosphopantothenate + L-Cysteine <=> CMP + Diphosphate + (R)-4'-Phosphopantothenoyl-L-cysteine (R04231, EC 6.3.2.5). Catalysed by phosphopantothenoylcysteine decarboxylase / phosphopantothenate---cysteine ligase: dfp (ECUMN_4154).
(3) (R)-4'-Phosphopantothenoyl-L-cysteine => Pantetheine 4'-phosphate. (R)-4'-Phosphopantothenoyl-L-cysteine <=> Pantetheine 4'-phosphate + CO2 (R03269, EC 4.1.1.36). Catalysed by phosphopantothenoylcysteine decarboxylase / phosphopantothenate---cysteine ligase: dfp.
(4) Pantetheine 4'-phosphate <=> Dephospho-CoA. ATP + Pantetheine 4'-phosphate <=> Diphosphate + Dephospho-CoA (R03035, EC 2.7.7.3). Catalysed by pantetheine-phosphate adenylyltransferase: coaD (ECUMN_4148).
(5) Dephospho-CoA => CoA. ATP + Dephospho-CoA <=> ADP + CoA (R00130, EC 2.7.1.24). Catalysed by dephospho-CoA kinase: coaE (ECUMN_0101).

## Further reactions
* Pantetheine 4'-phosphate <=> Dephospho-CoA. Dephospho-CoA + H2O <=> Pantetheine 4'-phosphate + AMP (R03036, EC 3.6.1.9). Catalysed by nucleoside triphosphate diphosphatase: mazG (ECUMN_3112).
* CoA + Apo-[acyl-carrier protein] => Acyl-carrier protein + Adenosine 3',5'-bisphosphate. CoA + Apo-[acyl-carrier protein] <=> Adenosine 3',5'-bisphosphate + Acyl-carrier protein (R01625, EC 2.7.8.7, 2.7.8.-). Catalysed by holo-[acyl-carrier protein] synthase: acpS (ECUMN_2884); enterobactin synthetase component D / holo-[acyl-carrier protein] synthase: entD (ECUMN_0675); 4'-phosphopantetheinyl transferase: acpT (ECUMN_3956).
* Acyl-carrier protein => Pantetheine 4'-phosphate + Apo-[acyl-carrier protein]. Acyl-carrier protein + H2O <=> Pantetheine 4'-phosphate + Apo-[acyl-carrier protein] (R01623, EC 3.1.4.14). Catalysed by acyl carrier protein phosphodiesterase: acpH (ECUMN_0442).
* Pyruvate => (S)-2-Acetolactate. (S)-2-Acetolactate + CO2 <=> 2 Pyruvate (R00226, EC 2.2.1.6). Catalysed by acetolactate synthase I/II/III large subunit: ilvI (ECUMN_0078), ilvB (ECUMN_4202), ilvG (ECUMN_4294); acetolactate synthase I/III small subunit: ilvH (ECUMN_0079), ilvN (ECUMN_4201); acetolactate synthase II small subunit: ilvM (ECUMN_4295).
* (S)-2-Acetolactate => (R)-2,3-Dihydroxy-3-methylbutanoate. (R)-2,3-Dihydroxy-3-methylbutanoate + NADP+ <=> (S)-2-Acetolactate + NADPH + H+ (R04439, EC 1.1.1.86). Catalysed by ketol-acid reductoisomerase: ilvC (ECUMN_4300).
* (R)-2,3-Dihydroxy-3-methylbutanoate => 3-Methyl-2-oxobutanoic acid. (R)-2,3-Dihydroxy-3-methylbutanoate <=> 3-Methyl-2-oxobutanoic acid + H2O (R04441, EC 4.2.1.9). Catalysed by dihydroxy-acid dehydratase: ilvD (ECUMN_4297).
* 5,6-Dihydrouracil <=> Uracil. 5,6-Dihydrouracil + NAD+ <=> Uracil + NADH + H+ (R00977, EC 1.3.1.1). Catalysed by dihydropyrimidine dehydrogenase (NAD+) subunit PreT: yeiT (ECUMN_2479); dihydropyrimidine dehydrogenase (NAD+) subunit PreA: yeiA (ECUMN_2480).
* 5,6-Dihydrouracil => 3-Ureidopropionate. 5,6-Dihydrouracil + H2O <=> 3-Ureidopropionate (R02269, EC 3.5.2.2). Catalysed by dihydropyrimidinase: hyuA (ECUMN_3216).
* Pantetheine => Pantetheine 4'-phosphate. ATP + Pantetheine <=> ADP + Pantetheine 4'-phosphate (R02971, EC 2.7.1.33). Catalysed by type I pantothenate kinase: coaA.
* N-((R)-Pantothenoyl)-L-cysteine => (R)-4'-Phosphopantothenoyl-L-cysteine. ATP + N-((R)-Pantothenoyl)-L-cysteine <=> ADP + (R)-4'-Phosphopantothenoyl-L-cysteine (R04391, EC 2.7.1.33). Catalysed by type I pantothenate kinase: coaA.

## Compounds on the reference map, across all species
CoA; Pyruvate; L-Aspartate; Adenosine 3',5'-bisphosphate; L-Cysteine; beta-Alanine; Uracil; 3-Methyl-2-oxobutanoic acid; L-Valine; Acyl-carrier protein; 5,6-Dihydrouracil; (R)-Pantoate; Spermine; Pantetheine; Pantothenate; Dephospho-CoA; 2-Dehydropantoate; (R)-4-Dehydropantoate; (R)-3,3-Dimethylmalate; Pantetheine 4'-phosphate; 3-Ureidopropionate; D-4'-Phosphopantothenate; Apo-[acyl-carrier protein]; N-((R)-Pantothenoyl)-L-cysteine; (R)-2,3-Dihydroxy-3-methylbutanoate; (R)-4'-Phosphopantothenoyl-L-cysteine; 3-Aminopropanal; Pantothenol; (S)-2-Acetolactate; (R)-4-Phosphopantoate

## Modules complete in this genome
* Valine/isoleucine biosynthesis, pyruvate => valine / 2-oxobutanoate => isoleucine (M00019)
* Pantothenate biosynthesis, valine/L-aspartate => pantothenate (M00119)
* Coenzyme A biosynthesis, pantothenate => CoA (M00120)

## Related pathways
* Glycolysis / Gluconeogenesis; Pyrimidine metabolism; Alanine, aspartate and glutamate metabolism; Cysteine and methionine metabolism; Arginine and proline metabolism; beta-Alanine metabolism; Propanoate metabolism
